AGORA2 Clostridium botulinum A str ATCC 19397: Vitamin B6 metabolism
Organism: Clostridium botulinum A str ATCC 19397
6 reactions and 7 genes.

- Water + O-Phospho-4-hydroxy-L-threonine → 4-Hydroxy-L-threonine + hydrogenphosphate in the cytosol. 4-Hydroxy-L-threonine synthase (EC 4.2.3.1), encoded by g.1488.peg.873. MetaNetX MNXR239.
- 4-Phospho-D-erythronate + Nicotinamide adenine dinucleotide ⇌ proton + Nicotinamide adenine dinucleotide - reduced + 2-Oxo-3-hydroxy-4-phosphobutanoate in the cytosol. Erythronate 4-phosphate (4per) dehydrogenase (EC 1.1.1.290), encoded by 441770.6.1096_4.peg. MetaNetX MNXR4160.
- Glyceraldehyde 3-phosphate + L-glutamine + D-ribulose 5-phosphate(2-) → L-glutamate + 3 Water + proton + hydrogenphosphate + Pyridoxal 5-phosphate in the cytosol. Pyridoxine biosynthesis glutamine amidotransferase (EC 2.4.2.-), encoded by g.1488.peg.1624. MetaNetX MNXR79873.
- ATP + Pyridoxamine → ADP + proton + Pyridoxamine 5-phosphate in the cytosol. Pyridoxamine Kinase (EC 2.7.1.35), encoded by ((g.1488.peg.946)) or ((g.1488.peg.53)). Rhea 25107; KEGG R02493; MetaNetX MNXR103357.
- ATP + Pyridoxal → ADP + proton + Pyridoxal 5-phosphate in the cytosol. Pyridoxal Kinase (EC 2.7.1.35), encoded by 441770.6.1341_11.peg or 441770.6.750_12.peg. Rhea 10227; KEGG R00174; MetaNetX MNXR103361.
- ATP + Pyridoxine → ADP + proton + Pyridoxine 5-phosphate in the cytosol. Pyridoxine Kinase (EC 2.7.1.35), encoded by ((g.1488.peg.946)) or ((g.1488.peg.53)). Rhea 25111; KEGG R01909; MetaNetX MNXR103362.